One subsystem of Path2Models BMID000000141660, a genome-scale metabolic model of Staphylococcus aureus (strain COL): 2 reactions and 4 genes.
The model assigns no subsystems; reactions are grouped by the KEGG pathway of their KEGG reaction, so a group may be only a fragment of its pathway. Arrows are two-way because the pipeline did not curate directions.

1. retinol:NAD+ oxidoreductase, EC 1.1.1.1, 1.1.1.105
   H(+) + NADH(2-) + retinal <-> all-trans-retinol + NAD(+)  (intracellular)
   Genes: SACOL0660 or SACOL2177 or SACOL2178 or SACOL2367

2. retinol: NADP+ oxidoreductase, EC 1.1.1.-, 1.1.1.105, 1.1.1.300
   H(+) + retinal + NADPH <-> all-trans-retinol + NADP(+)  (intracellular)
   Genes: SACOL0660 or SACOL2177 or SACOL2178 or SACOL2367

Genes: SACOL0660, SACOL2177, SACOL2178, SACOL2367

Subsystem: Retinol metabolism